Metabolic pathways - Aerosticca soli (part 3 of 8)
KEGG pathway rbd01100
Organism: Aerosticca soli (Prokaryotes > Bacteria > other Gammaproteobacteria > Aerosticca)
Projected from a reference pathway through KEGG orthologs, so not all of it need apply to this organism.
Only part of this genome's gene assignments is listed here.

UDP-MurNAc biosynthesis, Fru-6P => UDP-MurNAc (module M00995, complete in this genome):
Step 5: UDP-N-acetyl-alpha-D-glucosamine <=> UDP-N-acetyl-3-(1-carboxyvinyl)-D-glucosamine. Phosphoenolpyruvate + UDP-N-acetyl-alpha-D-glucosamine <=> UDP-N-acetyl-3-(1-carboxyvinyl)-D-glucosamine + Orthophosphate (R00660, EC 2.5.1.7). Catalysed by UDP-N-acetylglucosamine 1-carboxyvinyltransferase: ALSL_0836.
Step 6: UDP-N-acetyl-3-(1-carboxyvinyl)-D-glucosamine <=> UDP-N-acetylmuramate. UDP-N-acetylmuramate + NAD+ <=> UDP-N-acetyl-3-(1-carboxyvinyl)-D-glucosamine + NADH + H+ (R03191, EC 1.3.1.98). Catalysed by UDP-N-acetylmuramate dehydrogenase: ALSL_1677. Alternatively: UDP-N-acetylmuramate + NADP+ <=> UDP-N-acetyl-3-(1-carboxyvinyl)-D-glucosamine + NADPH + H+ (R03192, EC 1.3.1.98). Catalysed by UDP-N-acetylmuramate dehydrogenase: ALSL_1677.

Methylcitrate cycle (module M00982, complete in this genome):
Step 1: Oxaloacetate + Propanoyl-CoA <=> 2-Methylcitrate. 2-Methylcitrate + CoA <=> Propanoyl-CoA + Oxaloacetate + H2O (R00931, EC 2.3.3.5). Catalysed by 2-methylcitrate synthase: ALSL_1656.
Step 2: 2-Methylcitrate <=> 2-Methyl-trans-aconitate. Reaction R11263.
Step 3: 2-Methyl-trans-aconitate <=> (Z)-But-2-ene-1,2,3-tricarboxylate. Reaction R11264.
* Alternative to steps 2-3: 2-Methylcitrate <=> (Z)-But-2-ene-1,2,3-tricarboxylate. 2-Methylcitrate <=> (Z)-But-2-ene-1,2,3-tricarboxylate + H2O (R04424, EC 4.2.1.79). Catalysed by 2-methylcitrate dehydratase: ALSL_1653.
Step 4: (Z)-But-2-ene-1,2,3-tricarboxylate <=> (2S,3R)-3-Hydroxybutane-1,2,3-tricarboxylate. (2S,3R)-3-Hydroxybutane-1,2,3-tricarboxylate <=> (Z)-But-2-ene-1,2,3-tricarboxylate + H2O (R04425, EC 4.2.1.99). Catalysed by aconitate hydratase A / 2-methylisocitrate dehydratase: ALSL_2170.
Step 5: (2S,3R)-3-Hydroxybutane-1,2,3-tricarboxylate <=> Succinate. (2S,3R)-3-Hydroxybutane-1,2,3-tricarboxylate <=> Pyruvate + Succinate (R00409, EC 4.1.3.30). Catalysed by isocitrate/methylisocitrate lyase: ALSL_2360; methylisocitrate lyase: ALSL_1657.
Step 6: Succinate <=> Fumarate. Reaction R02164 (ALSL_1909, ALSL_1908, ALSL_1911, ALSL_1910), as in step 8 of module M00009.
Step 7: Fumarate <=> (S)-Malate. Reaction R01082 (ALSL_0760, ALSL_0642), as in step 9 of module M00009.
Step 8: (S)-Malate <=> Oxaloacetate. Reaction R00342 (ALSL_1627), as in step 10 of module M00009.

Tryptophan biosynthesis, chorismate => tryptophan (module M00023, complete in this genome):
Step 1: Chorismate <=> Anthranilate. Chorismate + Ammonia <=> Anthranilate + Pyruvate + H2O (R00985, EC 4.1.3.27). Catalysed by anthranilate synthase component I: ALSL_2204; anthranilate synthase component II: ALSL_2293. Alternatively: Chorismate + L-Glutamine <=> Anthranilate + Pyruvate + L-Glutamate (R00986, EC 4.1.3.27). Catalysed by anthranilate synthase component I: ALSL_2204; anthranilate synthase component II: ALSL_2293.
Step 2: Anthranilate <=> N-(5-Phospho-D-ribosyl)anthranilate. N-(5-Phospho-D-ribosyl)anthranilate + Diphosphate <=> Anthranilate + 5-Phospho-alpha-D-ribose 1-diphosphate (R01073, EC 2.4.2.18). Catalysed by anthranilate phosphoribosyltransferase: ALSL_2292.
Step 3: N-(5-Phospho-D-ribosyl)anthranilate <=> 1-(2-Carboxyphenylamino)-1-deoxy-D-ribulose 5-phosphate (R03509, EC 5.3.1.24). Catalysed by phosphoribosylanthranilate isomerase: ALSL_0986.
Step 4: 1-(2-Carboxyphenylamino)-1-deoxy-D-ribulose 5-phosphate <=> Indoleglycerol phosphate. 1-(2-Carboxyphenylamino)-1-deoxy-D-ribulose 5-phosphate <=> Indoleglycerol phosphate + CO2 + H2O (R03508, EC 4.1.1.48). Catalysed by indole-3-glycerol phosphate synthase: ALSL_2291.
Step 5: Indoleglycerol phosphate <=> L-Tryptophan. L-Serine + Indoleglycerol phosphate <=> L-Tryptophan + D-Glyceraldehyde 3-phosphate + H2O (R02722, EC 4.2.1.20). Catalysed by tryptophan synthase alpha chain: ALSL_0989; tryptophan synthase beta chain: ALSL_0988.

Glyoxylate cycle (module M00012, complete in this genome):
Step 1: Acetyl-CoA + Oxaloacetate <=> Citrate. Reaction R00351 (ALSL_0660, ALSL_1656), as in step 1 of module M00009.
Step 2: Citrate <=> cis-Aconitate. Reaction R01325 (ALSL_2170), as in step 2 of module M00009.
Step 3: cis-Aconitate <=> Isocitrate. Reaction R01900 (ALSL_2170), as in step 2 of module M00009.
Step 4: Isocitrate <=> Glyoxylate. Isocitrate <=> Succinate + Glyoxylate (R00479, EC 4.1.3.1). Catalysed by isocitrate/methylisocitrate lyase: ALSL_2360.
Step 5: Acetyl-CoA + Glyoxylate <=> (S)-Malate. (S)-Malate + CoA <=> Acetyl-CoA + H2O + Glyoxylate (R00472, EC 2.3.3.9). Catalysed by malate synthase: ALSL_2359.
Step 6: (S)-Malate <=> Oxaloacetate. Reaction R00342 (ALSL_1627), as in step 10 of module M00009.

Threonine biosynthesis, aspartate => homoserine => threonine (module M00018, complete in this genome):
Step 1: L-Aspartate <=> 4-Phospho-L-aspartate. Reaction R00480 (ALSL_0761), as in step 1 of module M00016.
Step 2: 4-Phospho-L-aspartate <=> L-Aspartate 4-semialdehyde. Reaction R02291 (ALSL_1015), as in step 2 of module M00016.
Step 3: L-Aspartate 4-semialdehyde <=> L-Homoserine. L-Homoserine + NAD+ <=> L-Aspartate 4-semialdehyde + NADH + H+ (R01773, EC 1.1.1.3). Catalysed by homoserine dehydrogenase: ALSL_0250, ALSL_0337. Alternatively: L-Homoserine + NADP+ <=> L-Aspartate 4-semialdehyde + NADPH + H+ (R01775, EC 1.1.1.3). Catalysed by homoserine dehydrogenase: ALSL_0250, ALSL_0337.
Step 4: L-Homoserine <=> O-Phospho-L-homoserine. ATP + L-Homoserine <=> ADP + O-Phospho-L-homoserine (R01771, EC 2.7.1.39). Catalysed by homoserine kinase: ALSL_0336.
Step 5: O-Phospho-L-homoserine <=> L-Threonine. O-Phospho-L-homoserine + H2O <=> L-Threonine + Orthophosphate (R01466, EC 4.2.3.1). Catalysed by threonine synthase: ALSL_0335.

Guanine ribonucleotide biosynthesis, IMP => GDP,GTP (module M00050, complete in this genome):
Step 1: IMP <=> Xanthosine 5'-phosphate. IMP + NAD+ + H2O <=> Xanthosine 5'-phosphate + NADH + H+ (R01130, EC 1.1.1.205). Catalysed by IMP dehydrogenase: ALSL_1520.
Step 2: Xanthosine 5'-phosphate <=> GMP. ATP + Xanthosine 5'-phosphate + Ammonia <=> AMP + Diphosphate + GMP (R01230, EC 6.3.5.2). Catalysed by GMP synthase (glutamine-hydrolysing): ALSL_0091, ALSL_1519. Alternatively: ATP + Xanthosine 5'-phosphate + L-Glutamine + H2O <=> AMP + Diphosphate + GMP + L-Glutamate (R01231, EC 6.3.5.2). Catalysed by GMP synthase (glutamine-hydrolysing): ALSL_0091, ALSL_1519.
Step 3: GMP <=> GDP. ATP + GMP <=> ADP + GDP (R00332, EC 2.7.4.8). Catalysed by guanylate kinase: ALSL_0646.
Step 4: GDP <=> GTP. ATP + GDP <=> ADP + GTP (R00330, EC 2.7.4.6). Catalysed by nucleoside-diphosphate kinase: ALSL_1530.

Pyrimidine ribonucleotide biosynthesis, UMP => UDP/UTP,CDP/CTP (module M00052, complete in this genome):
Step 1: UMP <=> UDP. ATP + UMP <=> ADP + UDP (R00158, EC 2.7.4.22). Catalysed by uridylate kinase: ALSL_1072.
Step 2: UDP <=> UTP. ATP + UDP <=> ADP + UTP (R00156, EC 2.7.4.6). Catalysed by nucleoside-diphosphate kinase: ALSL_1530.
Step 3: UTP <=> CTP. ATP + UTP + Ammonia <=> ADP + Orthophosphate + CTP (R00571, EC 6.3.4.2). Catalysed by CTP synthase: ALSL_1877. Alternatively: ATP + UTP + L-Glutamine + H2O <=> ADP + Orthophosphate + CTP + L-Glutamate (R00573, EC 6.3.4.2). Catalysed by CTP synthase: ALSL_1877.
Step 4: CTP <=> CDP. ATP + CDP <=> ADP + CTP (R00570, EC 2.7.4.6). Catalysed by nucleoside-diphosphate kinase: ALSL_1530.

Tyrosine degradation, tyrosine => homogentisate (module M00044, complete in this genome):
Step 1: L-Tyrosine <=> 3-(4-Hydroxyphenyl)pyruvate. L-Tyrosine + 2-Oxoglutarate <=> 3-(4-Hydroxyphenyl)pyruvate + L-Glutamate (R00734, EC 2.6.1.1, 2.6.1.57, 2.6.1.9). Catalysed by aspartate aminotransferase: ALSL_1628; histidinol-phosphate aminotransferase: ALSL_1895; aromatic-amino-acid transaminase: ALSL_2345.
Step 2: 3-(4-Hydroxyphenyl)pyruvate <=> Homogentisate. 3-(4-Hydroxyphenyl)pyruvate + Oxygen <=> Homogentisate + CO2 (R02521, EC 1.13.11.27). Catalysed by 4-hydroxyphenylpyruvate dioxygenase: ALSL_0698.
Step 3: Homogentisate <=> 4-Maleylacetoacetate. Homogentisate + Oxygen <=> 4-Maleylacetoacetate (R02519, EC 1.13.11.5). Catalysed by homogentisate 1,2-dioxygenase: ALSL_0700.
Step 4: 4-Maleylacetoacetate <=> 4-Fumarylacetoacetate (R03181, EC 5.2.1.2). Catalysed by maleylacetoacetate isomerase: ALSL_2389.
Step 5: 4-Fumarylacetoacetate <=> Acetoacetate + Fumarate. Acetoacetate + Fumarate <=> 4-Fumarylacetoacetate + H2O (R01364, EC 3.7.1.2). Catalysed by fumarylacetoacetate (FAA) hydrolase: ALSL_0701.

Coenzyme A biosynthesis, pantothenate => CoA (module M00120, complete in this genome):
Step 1: Pantothenate <=> D-4'-Phosphopantothenate. ATP + Pantothenate <=> ADP + D-4'-Phosphopantothenate (R03018, EC 2.7.1.33). Catalysed by type III pantothenate kinase: ALSL_0814.
Step 2: D-4'-Phosphopantothenate <=> (R)-4'-Phosphopantothenoyl-L-cysteine. CTP + D-4'-Phosphopantothenate + L-Cysteine <=> CMP + Diphosphate + (R)-4'-Phosphopantothenoyl-L-cysteine (R04231, EC 6.3.2.5). Catalysed by phosphopantothenoylcysteine decarboxylase / phosphopantothenate---cysteine ligase: ALSL_0068.
Step 3: (R)-4'-Phosphopantothenoyl-L-cysteine <=> Pantetheine 4'-phosphate. (R)-4'-Phosphopantothenoyl-L-cysteine <=> Pantetheine 4'-phosphate + CO2 (R03269, EC 4.1.1.36). Catalysed by phosphopantothenoylcysteine decarboxylase / phosphopantothenate---cysteine ligase: ALSL_0068.
Step 4: Pantetheine 4'-phosphate <=> Dephospho-CoA. ATP + Pantetheine 4'-phosphate <=> Diphosphate + Dephospho-CoA (R03035, EC 2.7.7.3). Catalysed by pantetheine-phosphate adenylyltransferase: ALSL_2416.
Step 5: Dephospho-CoA <=> CoA. ATP + Dephospho-CoA <=> ADP + CoA (R00130, EC 2.7.1.24). Catalysed by dephospho-CoA kinase: ALSL_1713.

Adenine ribonucleotide biosynthesis, IMP => ADP,ATP (module M00049, complete in this genome):
Step 1: IMP <=> N6-(1,2-Dicarboxyethyl)-AMP. GTP + IMP + L-Aspartate <=> GDP + Orthophosphate + N6-(1,2-Dicarboxyethyl)-AMP (R01135, EC 6.3.4.4). Catalysed by adenylosuccinate synthase: ALSL_1995.
Step 2: N6-(1,2-Dicarboxyethyl)-AMP <=> AMP. N6-(1,2-Dicarboxyethyl)-AMP <=> Fumarate + AMP (R01083, EC 4.3.2.2). Catalysed by adenylosuccinate lyase: ALSL_0641.
Step 3: AMP <=> ADP. ATP + AMP <=> 2 ADP (R00127, EC 2.7.4.3). Catalysed by adenylate kinase: ALSL_2102.
Step 4: ADP <=> ATP. ATP + NDP <=> ADP + Nucleoside triphosphate (R00331, EC 2.7.4.6). Catalysed by nucleoside-diphosphate kinase: ALSL_1530.

CMP-KDO biosynthesis, ribulose-5P => CMP-KDO (module M00063, complete in this genome):
Step 1: D-Ribulose 5-phosphate <=> D-Arabinose 5-phosphate. D-Arabinose 5-phosphate <=> D-Ribulose 5-phosphate (R01530, EC 5.3.1.13). Catalysed by arabinose-5-phosphate isomerase: ALSL_0834.
Step 2: D-Arabinose 5-phosphate <=> 3-Deoxy-D-manno-octulosonate 8-phosphate. 3-Deoxy-D-manno-octulosonate 8-phosphate + Orthophosphate <=> Phosphoenolpyruvate + D-Arabinose 5-phosphate + H2O (R03254, EC 2.5.1.55). Catalysed by 2-dehydro-3-deoxyphosphooctonate aldolase (KDO 8-P synthase): ALSL_1876.
Step 3: 3-Deoxy-D-manno-octulosonate 8-phosphate <=> 3-Deoxy-D-manno-octulosonate. 3-Deoxy-D-manno-octulosonate 8-phosphate + H2O <=> 3-Deoxy-D-manno-octulosonate + Orthophosphate (R03350, EC 3.1.3.45). Catalysed by 3-deoxy-D-manno-octulosonate 8-phosphate phosphatase (KDO 8-P phosphatase): ALSL_0833.
Step 4: 3-Deoxy-D-manno-octulosonate <=> CMP-3-deoxy-D-manno-octulosonate. CTP + 3-Deoxy-D-manno-octulosonate <=> Diphosphate + CMP-3-deoxy-D-manno-octulosonate (R03351, EC 2.7.7.38). Catalysed by 3-deoxy-manno-octulosonate cytidylyltransferase (CMP-KDO synthetase): ALSL_0453.

Entner-Doudoroff pathway, glucose-6P => glyceraldehyde-3P + pyruvate (module M00008, complete in this genome):
Step 1: beta-D-Glucose 6-phosphate <=> D-Glucono-1,5-lactone 6-phosphate. Reaction R02736 (ALSL_0191, ALSL_2563), as in step 1 of module M00004.
Step 2: D-Glucono-1,5-lactone 6-phosphate <=> 6-Phospho-D-gluconate. Reaction R02035 (ALSL_2564), as in step 2 of module M00004.
Step 3: 6-Phospho-D-gluconate <=> 2-Dehydro-3-deoxy-6-phospho-D-gluconate. 6-Phospho-D-gluconate <=> 2-Dehydro-3-deoxy-6-phospho-D-gluconate + H2O (R02036, EC 4.2.1.12). Catalysed by phosphogluconate dehydratase: ALSL_2565.
Step 4: 2-Dehydro-3-deoxy-6-phospho-D-gluconate <=> D-Glyceraldehyde 3-phosphate + Pyruvate (R05605, EC 4.1.2.14). Catalysed by 2-dehydro-3-deoxyphosphogluconate aldolase / (4S)-4-hydroxy-2-oxoglutarate aldolase: ALSL_2566.

Assimilatory sulfate reduction, sulfate => H2S (module M00176, complete in this genome):
Step 1: Sulfate <=> Adenylyl sulfate. ATP + Sulfate <=> Diphosphate + Adenylyl sulfate (R00529, EC 2.7.7.4). Catalysed by bifunctional enzyme CysN/CysC: ALSL_1397; sulfate adenylyltransferase subunit 2: ALSL_1398; sulfate adenylyltransferase: ALSL_0636.
Step 2: Adenylyl sulfate <=> 3'-Phosphoadenylyl sulfate. ATP + Adenylyl sulfate <=> ADP + 3'-Phosphoadenylyl sulfate (R00509, EC 2.7.1.25). Catalysed by bifunctional enzyme CysN/CysC: ALSL_1397.
Step 3: 3'-Phosphoadenylyl sulfate <=> Sulfite. Thioredoxin + 3'-Phosphoadenylyl sulfate <=> Thioredoxin disulfide + Sulfite + Adenosine 3',5'-bisphosphate (R02021, EC 1.8.4.8). Catalysed by phosphoadenosine phosphosulfate reductase: ALSL_0635.
Step 4: Sulfite <=> Hydrogen sulfide. Hydrogen sulfide + 3 NADP+ + 3 H2O <=> Sulfite + 3 NADPH + 3 H+ (R00858, EC 1.8.1.2). Catalysed by sulfite reductase (NADPH) flavoprotein alpha-component: ALSL_0633; sulfite reductase (NADPH) hemoprotein beta-component: ALSL_0634.

Glycine cleavage system (module M00621, complete in this genome):
Step 1: Glycine + Lipoylprotein <=> [Protein]-S8-aminomethyldihydrolipoyllysine + CO2 (R03425, EC 1.4.4.2). Catalysed by glycine cleavage system P protein (glycine dehydrogenase): ALSL_1993.
Step 2: [Protein]-S8-aminomethyldihydrolipoyllysine + Tetrahydrofolate <=> Dihydrolipoylprotein + 5,10-Methylenetetrahydrofolate + Ammonia (R04125, EC 2.1.2.10). Catalysed by glycine cleavage system T protein (aminomethyltransferase): ALSL_0221.
Step 3: Dihydrolipoylprotein <=> Lipoylprotein. Dihydrolipoylprotein + NAD+ <=> Lipoylprotein + NADH + H+ (R03815, EC 1.8.1.4). Catalysed by dihydrolipoyl dehydrogenase: ALSL_0626, ALSL_0846.
Step 4: From the substrate of step 2: Glycine + Tetrahydrofolate <=> Ammonia + 5,10-Methylenetetrahydrofolate. Glycine + Tetrahydrofolate + NAD+ <=> 5,10-Methylenetetrahydrofolate + Ammonia + CO2 + NADH + H+ (R01221, EC 1.4.1.27). Catalysed by glycine cleavage system P protein (glycine dehydrogenase): ALSL_1993; dihydrolipoyl dehydrogenase: ALSL_0626, ALSL_0846; glycine cleavage system T protein (aminomethyltransferase): ALSL_0221; glycine cleavage system H protein: ALSL_0222.

Leucine biosynthesis, 2-oxoisovalerate => 2-oxoisocaproate (module M00432, complete in this genome):
Step 1: 3-Methyl-2-oxobutanoic acid + Acetyl-CoA <=> alpha-Isopropylmalate. alpha-Isopropylmalate + CoA <=> Acetyl-CoA + 3-Methyl-2-oxobutanoic acid + H2O (R01213, EC 2.3.3.13). Catalysed by 2-isopropylmalate synthase: ALSL_0334.
Step 2: alpha-Isopropylmalate => (2R,3S)-3-Isopropylmalate. alpha-Isopropylmalate <=> 2-Isopropylmaleate + H2O (R03968, EC 4.2.1.33). Catalysed by 3-isopropylmalate/(R)-2-methylmalate dehydratase large subunit: ALSL_0332; 3-isopropylmalate/(R)-2-methylmalate dehydratase small subunit: ALSL_0331. Then: (2R,3S)-3-Isopropylmalate <=> 2-Isopropylmaleate + H2O (R04001, EC 4.2.1.33). Catalysed by 3-isopropylmalate/(R)-2-methylmalate dehydratase large subunit: ALSL_0332; 3-isopropylmalate/(R)-2-methylmalate dehydratase small subunit: ALSL_0331.
Step 3: (2R,3S)-3-Isopropylmalate <=> 4-Methyl-2-oxopentanoate. (2R,3S)-3-Isopropylmalate + NAD+ <=> (2S)-2-Isopropyl-3-oxosuccinate + NADH + H+ (R04426, EC 1.1.1.85). Catalysed by 3-isopropylmalate dehydrogenase: ALSL_0330. Then: 4-Methyl-2-oxopentanoate + CO2 <=> (2S)-2-Isopropyl-3-oxosuccinate (R01652). Non-enzymatic.

Fatty acid biosynthesis, initiation (module M00082, complete in this genome):
Step 1: Acetyl-CoA <=> Malonyl-CoA. ATP + Acetyl-CoA + HCO3- <=> ADP + Orthophosphate + Malonyl-CoA (R00742, EC 6.4.1.2). Catalysed by acetyl-CoA carboxylase, biotin carboxylase subunit: ALSL_0133; acetyl-CoA carboxylase carboxyl transferase subunit alpha: ALSL_1292; acetyl-CoA carboxylase carboxyl transferase subunit beta: ALSL_0990; acetyl-CoA carboxylase biotin carboxyl carrier protein: ALSL_0132.
Step 2: Malonyl-CoA <=> Malonyl-[acyl-carrier protein]. Malonyl-CoA + Acyl-carrier protein <=> CoA + Malonyl-[acyl-carrier protein] (R01626, EC 2.3.1.39). Catalysed by [acyl-carrier-protein] S-malonyltransferase: ALSL_1582.
Step 3: From the substrate of step 1: Acetyl-CoA <=> Acetyl-[acyl-carrier protein]. Reaction R01624.
Step 4: Acetyl-[acyl-carrier protein] + Malonyl-[acyl-carrier protein] <=> Acetoacetyl-[acp]. Reaction R04355 (ALSL_2137, ALSL_1579), as in step 1 of module M00083.
* Alternative to steps 3-4: Acetyl-CoA + Malonyl-[acyl-carrier protein] <=> Acetoacetyl-[acp]. Acetyl-CoA + Malonyl-[acyl-carrier protein] <=> Acetoacetyl-[acp] + CoA + CO2 (R10707, EC 2.3.1.180). Catalysed by 3-oxoacyl-[acyl-carrier-protein] synthase III: ALSL_0965.

dTDP-L-Rha biosynthesis, Glc-1P => dTDP-L-Rha (module M00793, complete in this genome):
Step 1: D-Glucose 1-phosphate <=> dTDP-glucose. dTTP + D-Glucose 1-phosphate <=> Diphosphate + dTDP-glucose (R02328, EC 2.7.7.24). Catalysed by glucose-1-phosphate thymidylyltransferase: ALSL_0200.
Step 2: dTDP-glucose <=> dTDP-4-oxo-6-deoxy-D-glucose. dTDP-glucose <=> dTDP-4-oxo-6-deoxy-D-glucose + H2O (R06513, EC 4.2.1.46). Catalysed by dTDP-glucose 4,6-dehydratase: ALSL_0201.
Step 3: dTDP-4-oxo-6-deoxy-D-glucose <=> dTDP-4-dehydro-beta-L-rhamnose (R06514, EC 5.1.3.13). Catalysed by dTDP-4-dehydrorhamnose 3,5-epimerase: ALSL_0199.
Step 4: dTDP-4-dehydro-beta-L-rhamnose <=> dTDP-L-rhamnose. dTDP-L-rhamnose + NADP+ <=> dTDP-4-dehydro-beta-L-rhamnose + NADPH + H+ (R02777, EC 1.1.1.133). Catalysed by dTDP-4-dehydrorhamnose reductase: ALSL_0198.

Lipoic acid biosynthesis, plants and bacteria, octanoyl-ACP => dihydrolipoyl-E2/H (module M00881, complete in this genome):
Step 1: Octanoyl-[acp] <=> [Lipoyl-carrier protein E2]-N6-octanoyl-L-lysine. Octanoyl-[acp] + Lipoyl-carrier protein E2 <=> [Lipoyl-carrier protein E2]-N6-octanoyl-L-lysine + Acyl-carrier protein (R12427, EC 2.3.1.181). Catalysed by lipoyl(octanoyl) transferase: ALSL_2258.
Step 2: [Lipoyl-carrier protein E2]-N6-octanoyl-L-lysine <=> Enzyme N6-(dihydrolipoyl)lysine. [Lipoyl-carrier protein E2]-N6-octanoyl-L-lysine + [Fe-S] cluster scaffold protein carrying a [4Fe-4S]2+ cluster + 2 S-Adenosyl-L-methionine + 2 Reduced [2Fe-2S] ferredoxin + 8 H+ <=> Enzyme N6-(dihydrolipoyl)lysine + [Fe-S] cluster scaffold protein + 2 Hydrogen sulfide + 4 Fe2+ + 2 L-Methionine + 2 5'-Deoxyadenosine + 2 Oxidized [2Fe-2S] ferredoxin (R12423, EC 2.8.1.8). Catalysed by lipoyl synthase: ALSL_2257.
Step 3: From the substrate of step 1: Octanoyl-[acp] <=> [Glycine cleavage system H]-N6-octanoyl-L-lysine. Octanoyl-[acp] + Glycine cleavage system H <=> [Glycine cleavage system H]-N6-octanoyl-L-lysine + Acyl-carrier protein (R12428, EC 2.3.1.181). Catalysed by lipoyl(octanoyl) transferase: ALSL_2258.
Step 4: [Glycine cleavage system H]-N6-octanoyl-L-lysine <=> Dihydrolipoylprotein. [Glycine cleavage system H]-N6-octanoyl-L-lysine + [Fe-S] cluster scaffold protein carrying a [4Fe-4S]2+ cluster + 2 S-Adenosyl-L-methionine + 2 Reduced [2Fe-2S] ferredoxin + 8 H+ <=> Dihydrolipoylprotein + [Fe-S] cluster scaffold protein + 2 Hydrogen sulfide + 4 Fe2+ + 2 L-Methionine + 2 5'-Deoxyadenosine + 2 Oxidized [2Fe-2S] ferredoxin (R12424, EC 2.8.1.8). Catalysed by lipoyl synthase: ALSL_2257.

UDP-MurNAc biosynthesis, anhMurNAc => UDP-MurNAc (module M00996, complete in this genome):
Step 1: 1,6-Anhydro-N-acetyl-beta-muramate <=> N-Acetylmuramic acid 6-phosphate. ATP + 1,6-Anhydro-N-acetyl-beta-muramate + H2O <=> ADP + N-Acetylmuramic acid 6-phosphate (R12755, EC 2.7.1.170). Catalysed by anhydro-N-acetylmuramic acid kinase: ALSL_0076.
Step 2: N-Acetylmuramic acid 6-phosphate <=> N-Acetylmuramate. N-Acetylmuramic acid 6-phosphate + H2O <=> N-Acetylmuramate + Orthophosphate (R11785, EC 3.1.3.105). Catalysed by N-acetyl-D-muramate 6-phosphate phosphatase: ALSL_1762.
Step 3: N-Acetylmuramate <=> N-Acetylmuramic acid alpha-1-phosphate. N-Acetylmuramate + ATP <=> N-Acetylmuramic acid alpha-1-phosphate + ADP (R11024, EC 2.7.1.221). Catalysed by N-acetylmuramate 1-kinase: ALSL_1410.
Step 4: N-Acetylmuramic acid alpha-1-phosphate <=> UDP-N-acetylmuramate. N-Acetylmuramic acid alpha-1-phosphate + UTP <=> UDP-N-acetylmuramate + Diphosphate (R11025, EC 2.7.7.99). Catalysed by N-acetyl-alpha-D-muramate 1-phosphate uridylyltransferase: ALSL_1411.

Phenylalanine biosynthesis, chorismate => phenylpyruvate => phenylalanine (module M00024, complete in this genome):
Step 1: Chorismate <=> Prephenate (R01715, EC 5.4.99.5). Catalysed by chorismate mutase / prephenate dehydratase: ALSL_0449.
Step 2: Prephenate <=> Phenylpyruvate. Prephenate <=> Phenylpyruvate + H2O + CO2 (R01373, EC 4.2.1.51). Catalysed by chorismate mutase / prephenate dehydratase: ALSL_0449.
Step 3: Phenylpyruvate <=> L-Phenylalanine. L-Phenylalanine + 2-Oxoglutarate <=> Phenylpyruvate + L-Glutamate (R00694, EC 2.6.1.1, 2.6.1.57, 2.6.1.9). Catalysed by aspartate aminotransferase: ALSL_1628; histidinol-phosphate aminotransferase: ALSL_1895; aromatic-amino-acid transaminase: ALSL_2345.

Proline biosynthesis, glutamate => proline (module M00015, complete in this genome):
Step 1: L-Glutamate <=> L-Glutamyl 5-phosphate. ATP + L-Glutamate <=> ADP + L-Glutamyl 5-phosphate (R00239, EC 2.7.2.11). Catalysed by glutamate 5-kinase: ALSL_1204.
Step 2: L-Glutamyl 5-phosphate <=> L-Glutamate 5-semialdehyde. L-Glutamate 5-semialdehyde + Orthophosphate + NADP+ <=> L-Glutamyl 5-phosphate + NADPH + H+ (R03313, EC 1.2.1.41). Catalysed by glutamate-5-semialdehyde dehydrogenase: ALSL_1205.
Step 3: L-Glutamate 5-semialdehyde <=> (S)-1-Pyrroline-5-carboxylate. L-Glutamate 5-semialdehyde <=> (S)-1-Pyrroline-5-carboxylate + H2O (R03314). Non-enzymatic.
Step 4: (S)-1-Pyrroline-5-carboxylate <=> L-Proline. L-Proline + NADP+ <=> (S)-1-Pyrroline-5-carboxylate + NADPH + H+ (R01251, EC 1.5.1.2). Catalysed by pyrroline-5-carboxylate reductase: ALSL_1457.

UDP-Glc biosynthesis, Glc => UDP-Glc (module M00549, complete in this genome):
Step 1: alpha-D-Glucose <=> alpha-D-Glucose 6-phosphate. Reaction R01786 (ALSL_0361), as in step 1 of module M00001.
Step 2: alpha-D-Glucose 6-phosphate <=> D-Glucose 1-phosphate. D-Glucose 1-phosphate <=> alpha-D-Glucose 6-phosphate (R00959, EC 5.4.2.2). Catalysed by phosphomannomutase / phosphoglucomutase: ALSL_0070.
Step 3: D-Glucose 1-phosphate <=> UDP-glucose. UTP + D-Glucose 1-phosphate <=> Diphosphate + UDP-glucose (R00289, EC 2.7.7.9). Catalysed by UTP--glucose-1-phosphate uridylyltransferase: ALSL_1968.

Phosphatidylethanolamine (PE) biosynthesis, PA => PS => PE (module M00093, complete in this genome):
Step 1: Phosphatidate <=> CDP-diacylglycerol. CTP + Phosphatidate <=> Diphosphate + CDP-diacylglycerol (R01799, EC 2.7.7.41). Catalysed by phosphatidate cytidylyltransferase: ALSL_1069.
Step 2: CDP-diacylglycerol <=> Phosphatidylserine. CDP-diacylglycerol + L-Serine <=> CMP + Phosphatidylserine (R01800, EC 2.7.8.8). Catalysed by CDP-diacylglycerol---serine O-phosphatidyltransferase: ALSL_1056.
Step 3: Phosphatidylserine <=> Phosphatidylethanolamine. Phosphatidylserine <=> Phosphatidylethanolamine + CO2 (R02055, EC 4.1.1.65). Catalysed by phosphatidylserine decarboxylase: ALSL_1011.

GDP-Man biosynthesis, Fru-6P => GDP-Man (module M01000, complete in this genome):
Step 1: D-Fructose 6-phosphate <=> D-Mannose 6-phosphate. D-Mannose 6-phosphate <=> D-Fructose 6-phosphate (R00772, EC 5.3.1.8). Catalysed by mannose-1-phosphate guanylyltransferase / mannose-6-phosphate isomerase: ALSL_0197.
Step 2: D-Mannose 6-phosphate <=> D-Mannose 1-phosphate (R01818, EC 5.4.2.8). Catalysed by phosphomannomutase / phosphoglucomutase: ALSL_0070.
Step 3: D-Mannose 1-phosphate <=> GDP-mannose. GTP + D-Mannose 1-phosphate <=> Diphosphate + GDP-mannose (R00885, EC 2.7.7.13). Catalysed by mannose-1-phosphate guanylyltransferase / mannose-6-phosphate isomerase: ALSL_0197.

Cysteine biosynthesis, homocysteine + serine => cysteine (module M00338, complete in this genome):
Step 1: L-Serine + L-Homocysteine <=> L-Cystathionine. L-Serine + L-Homocysteine <=> L-Cystathionine + H2O (R01290, EC 4.2.1.22). Catalysed by cystathionine beta-synthase: ALSL_2383.
Step 2: L-Cystathionine <=> L-Cysteine. L-Cystathionine + H2O <=> L-Cysteine + Ammonia + 2-Oxobutanoate (R01001, EC 4.4.1.1). Catalysed by cystathionine gamma-lyase: ALSL_0202.

Glutathione biosynthesis, glutamate => glutathione (module M00118, complete in this genome):
Step 1: L-Glutamate <=> gamma-L-Glutamyl-L-cysteine. ATP + L-Glutamate + L-Cysteine <=> ADP + Orthophosphate + gamma-L-Glutamyl-L-cysteine (R00894, EC 6.3.2.2). Catalysed by glutamate---cysteine ligase: ALSL_2632.
Step 2: gamma-L-Glutamyl-L-cysteine <=> Glutathione. ATP + gamma-L-Glutamyl-L-cysteine + Glycine <=> ADP + Orthophosphate + Glutathione (R00497, EC 6.3.2.3). Catalysed by glutathione synthase: ALSL_1447.

Benzene degradation, benzene => catechol (module M00548, complete in this genome):
Step 1: Benzene <=> Phenol. Benzene + Oxygen + NADH + H+ <=> Phenol + NAD+ + H2O (R10042, EC 1.14.13.244). Catalysed by phenol/toluene 2-monooxygenase (NADH) P3/A3: ALSL_0898; phenol/toluene 2-monooxygenase (NADH) P1/A1: ALSL_0900; phenol/toluene 2-monooxygenase (NADH) P2/A2: ALSL_0899; phenol/toluene 2-monooxygenase (NADH) P4/A4: ALSL_0897; phenol/toluene 2-monooxygenase (NADH) P5/A5: ALSL_0896; phenol/toluene 2-monooxygenase (NADH) P0/A0: ALSL_0901.
Step 2: Phenol <=> Catechol. Phenol + Oxygen + NADH + H+ <=> Catechol + NAD+ + H2O (R10043, EC 1.14.13.244). Catalysed by phenol/toluene 2-monooxygenase (NADH) P3/A3: ALSL_0898; phenol/toluene 2-monooxygenase (NADH) P1/A1: ALSL_0900; phenol/toluene 2-monooxygenase (NADH) P2/A2: ALSL_0899; phenol/toluene 2-monooxygenase (NADH) P4/A4: ALSL_0897; phenol/toluene 2-monooxygenase (NADH) P5/A5: ALSL_0896; phenol/toluene 2-monooxygenase (NADH) P0/A0: ALSL_0901.

Phosphate acetyltransferase-acetate kinase pathway, acetyl-CoA => acetate (module M00579, complete in this genome):
Step 1: Acetyl-CoA <=> Acetyl phosphate. Acetyl-CoA + Orthophosphate <=> CoA + Acetyl phosphate (R00230, EC 2.3.1.8). Catalysed by phosphate acetyltransferase: ALSL_0147.
Step 2: Acetyl phosphate <=> Acetate. ATP + Acetate <=> ADP + Acetyl phosphate (R00315, EC 2.7.2.1). Catalysed by acetate kinase: ALSL_0148.

Proline degradation, proline => glutamate (module M00970, complete in this genome):
Step 1: L-Proline <=> (S)-1-Pyrroline-5-carboxylate. L-Proline + Quinone <=> (S)-1-Pyrroline-5-carboxylate + Hydroquinone (R01253, EC 1.5.5.2). Catalysed by RHH-type transcriptional regulator, proline utilization regulon repressor / proline dehydrogenase / delta 1-pyrroline-5-carboxylate dehydrogenase: ALSL_0378.
Step 2: (S)-1-Pyrroline-5-carboxylate <=> L-Glutamate 5-semialdehyde. L-Glutamate 5-semialdehyde <=> (S)-1-Pyrroline-5-carboxylate + H2O (R03314). Non-enzymatic.
Step 3: L-Glutamate 5-semialdehyde <=> L-Glutamate. L-Glutamate 5-semialdehyde + NADP+ + H2O <=> L-Glutamate + NADPH + H+ (R13148, EC 1.2.1.88). Catalysed by RHH-type transcriptional regulator, proline utilization regulon repressor / proline dehydrogenase / delta 1-pyrroline-5-carboxylate dehydrogenase: ALSL_0378.

UDP-GlcA/GalA biosynthesis, UDP-Glc => UDP-GlcA => UDP-GalA (module M00999, complete in this genome):
Step 1: UDP-glucose <=> UDP-glucuronate. UDP-glucose + H2O + 2 NAD+ <=> UDP-glucuronate + 2 NADH + 2 H+ (R00286, EC 1.1.1.22). Catalysed by UDPglucose 6-dehydrogenase: ALSL_1957.
Step 2: UDP-glucuronate <=> UDP-D-galacturonate (R01385, EC 5.1.3.6). Catalysed by UDP-glucuronate 4-epimerase: ALSL_1697.

Tetrahydrofolate biosynthesis, GTP => THF (module M00126, partly present):
Step 1: GTP <=> Formamidopyrimidine nucleoside triphosphate. Reaction R00428 (ALSL_0407, ALSL_1760), as in step 1 of module M00988.
Step 2: Formamidopyrimidine nucleoside triphosphate <=> 2,5-Diaminopyrimidine nucleoside triphosphate. Reaction R05046 (ALSL_0407, ALSL_1760), as in step 2 of module M00988.
Step 3: 2,5-Diaminopyrimidine nucleoside triphosphate <=> 2,5-Diamino-6-(5'-triphosphoryl-3',4'-trihydroxy-2'-oxopentyl)-amino-4-oxopyrimidine. Reaction R05048 (ALSL_0407, ALSL_1760), as in step 3 of module M00988.
Step 4: 2,5-Diamino-6-(5'-triphosphoryl-3',4'-trihydroxy-2'-oxopentyl)-amino-4-oxopyrimidine <=> 7,8-Dihydroneopterin 3'-triphosphate. Reaction R04639 (ALSL_0407, ALSL_1760), as in step 4 of module M00988.
Step 5: 7,8-Dihydroneopterin 3'-triphosphate <=> Dihydroneopterin phosphate. Reaction R04638.
Step 6: Dihydroneopterin phosphate <=> 7,8-Dihydroneopterin. Reaction R04621.
Step 7: 7,8-Dihydroneopterin <=> 6-(Hydroxymethyl)-7,8-dihydropterin. 7,8-Dihydroneopterin <=> Glycolaldehyde + 6-(Hydroxymethyl)-7,8-dihydropterin (R03504, EC 4.1.2.25). Catalysed by 7,8-dihydroneopterin aldolase/epimerase/oxygenase: ALSL_2652.
Step 8: 6-(Hydroxymethyl)-7,8-dihydropterin <=> 6-Hydroxymethyl-7,8-dihydropterin diphosphate. ATP + 6-(Hydroxymethyl)-7,8-dihydropterin <=> AMP + 6-Hydroxymethyl-7,8-dihydropterin diphosphate (R03503, EC 2.7.6.3). Catalysed by 2-amino-4-hydroxy-6-hydroxymethyldihydropteridine diphosphokinase: ALSL_1939, ALSL_2651.
Step 9: From the product of step 7: 6-(Hydroxymethyl)-7,8-dihydropterin <=> Dihydropteroate. 6-(Hydroxymethyl)-7,8-dihydropterin + 4-Aminobenzoate <=> Dihydropteroate + H2O (R03066, EC 2.5.1.15). Catalysed by dihydropteroate synthase: ALSL_1822.
